One subsystem of AGORA2 Streptococcus pneumoniae D39, a genome-scale metabolic model of Streptococcus pneumoniae D39, version 2.01: 16 reactions and 17 genes.

- 5 Methyltetrahydropteroyltri L glutamate + S-Adenosyl-L-homocysteine + H+ ⇌ S-Adenosyl-L-methionine + Tetrahydropteroyltri L glutamate in the cytosol. Methyltransferase (EC 2.1.1.-), encoded by SPD_RS02740.
- S-Adenosyl-L-homocysteine + H2O ⇌ Adenine + S-Ribosyl-L-homocysteine in the cytosol. S-adenosylhomocysteine nucleosidase reversible (EC 3.2.2.9), encoded by SPD_RS04725 and SPD_RS04725.
- S-Ribosyl-L-homocysteine → 4,5-dihydroxy-2,3-pentanedione + L-homocysteine in the cytosol. S-ribosylhomocysteine cleavage enzyme (EC 4.4.1.21), encoded by SPD_RS01690.
- L-homocysteine + L-serine → L-cystathionine + H2O in the cytosol. Cystathionine Beta-Synthase (EC 4.2.1.22), encoded by 373153.27.2185_5.peg.
- L-cysteine + O-Succinyl-L-homoserine ⇌ L-cystathionine + H+ + Succinate in the cytosol. O-succinylhomoserine lyase reversible (EC 4.2.99.9), encoded by SPD_RS07200.
- H2O + O-Succinyl-L-homoserine ⇌ 2-Oxobutanoate + H+ + Ammonium + Succinate in the cytosol. O-succinylhomoserine lyase (elimination), reversible (EC 4.2.99.9), encoded by SPD_RS07200.
- 5 Methyltetrahydropteroyltri L glutamate + L-homocysteine → L-methionine + Tetrahydropteroyltri L glutamate in the cytosol. 5 methyltetrahydropteroyltriglutamate homocysteine S methyltransferase (EC 2.1.1.14), encoded by 373153.27.574_18.peg.
- ATP + H2O + L-methionine → S-Adenosyl-L-methionine + phosphate + Diphosphate in the cytosol. Methionine Adenosyltransferase (EC 2.5.1.6), encoded by SPD_RS03570.
- L-Methionine Sulfoxide + Reduced thioredoxin ⇌ H2O + L-methionine + Oxidized thioredoxin in the cytosol. L-methionine-S-oxide reductase, reversible (EC 1.8.4.13, 1.8.4.14), encoded by SPD_RS03095 or SPD_RS06375.
- O-Acetyl-L-serine + Reduced thioredoxin + thiosulfate(2-) ⇌ Acetate + L-cysteine + H+ + Sulfite + Oxidized thioredoxin in the cytosol. cysteine synthase (Thiosulfate) (EC 2.5.1.47), encoded by SPD_RS10775.
- L-cysteine + H2O → Hydrogen sulfide + Ammonium + Pyruvate in the cytosol. Cysteine Desulfhydrase (EC 4.4.1.1), encoded by SPD_RS03165.
- O-Acetyl-L-serine + Hydrogen sulfide → Acetate + L-cysteine + H+ in the cytosol. cysteine synthase (EC 2.5.1.47), encoded by 373153.27.2185_5.peg.
- O-Acetyl-L-homoserine + L-cysteine → Acetate + L-cystathionine + H+ in the cytosol. O-Acetyl-L-homoserine succinate-lyase (adding cysteine) (EC 2.5.1.48), encoded by 373153.27.1498.peg.
- L-homoserine + Succinyl-CoA → CoA + O-Succinyl-L-homoserine in the cytosol. homoserine O-succinyltransferase (EC 2.3.1.46), encoded by 373153.27.1555.peg.
- Acetyl-CoA + L-serine → O-Acetyl-L-serine + CoA in the cytosol. Serine acetyltransferase (EC 2.3.1.30), encoded by 373153.27.2063_3.peg or 373153.27.577_1.peg.
- L-serine → Ammonium + Pyruvate in the cytosol. L-Serine Ammonia-Lyase Ec:4.3.1.17, encoded by SPD_RS00545 and SPD_RS00550.

Subsystem: Methionine and cysteine metabolism